Glyoxylate and dicarboxylate metabolism in Pantoea sp. 3.5.1
Subsystem of Pantoea_sp_3_5_1 (RamanLab/Metabolic-Modelling-of-the-ISS-Microbiome), a genome-scale metabolic model of Pantoea sp. 3.5.1. It holds 5 reactions and 6 genes.
The model file names no subsystems; reactions are grouped by the subsystem or pathway that their identifiers have in BiGG, VMH, KEGG or MetaCyc, so a group may be only a fragment of its pathway.

reaction | equation | compartment | EC | gene rule | PMID
glycolaldehyde:NAD+ oxidoreductase | H2O + NAD + Glycolaldehyde → NADH + 2 H+ + Glycolate | cytosol | 1.2.1.21 | EP46_04915 | -
4-hydroxy-2-oxoglutarate glyoxylate-lyase (pyruvate-forming) | 4-Hydroxy-2-oxoglutarate ⇌ Pyruvate + Glyoxalate | cytosol | 4.1.3.42, 4.1.3.16 | EP46_03695 | -
aldehyde dehydrogenase (glyoxylate, NAD) | H2O + NAD + Glyoxalate ⇌ NADH + 2 H+ + Oxalate | cytosol | - | EP46_02745 and EP46_03065 | -
10-Formyltetrahydrofolate amidohydrolase | H2O + 10-Formyltetrahydrofolate → Formate + H+ + Tetrahydrofolate | cytosol | 3.5.1.10 | EP46_04145 | -
Formate:NAD+ oxidoreductase | NAD + Formate → NADH + CO2 | cytosol | 1.17.1.9, 1.2.1.2 | EP46_04455 | -